Transport [c, v] in Saccharomyces cerevisiae S288C
Subsystem of Model Exported from COBRA Toolbox (hongzhonglu/yeast_GEM_multi_omics_analysis), a genome-scale metabolic model of Saccharomyces cerevisiae S288C. It holds 33 reactions and 8 genes.

reaction | equation | compartment | EC | gene rule | PMID
r_0964: reduced glutathione via ABC system | ATP + glutathione + H2O => ADP + glutathione + H+ + phosphate | cytoplasm | - | YCF1 [YDR135C] | -
r_1168: glutathione transport | glutathione (s_0750) <=> glutathione (s_0753) | cytoplasm | - | YCF1 [YDR135C] or BPT1 [YLL015W] | -
r_1174: glycogen vacuolar 'transport' via autophagy | glycogen (s_0773) => glycogen (s_0774) | cytoplasm | - | - | -
r_1185: L-arganine transport | H+ (s_0802) + L-arginine (s_0965) => H+ (s_0794) + L-arginine (s_0968) | cytoplasm | - | YPQ1 [YOL092W] or VBA2 [YBR293W] | -
r_1188: L-aspartate transport | H+ (s_0802) + L-asparagine (s_0972) => H+ (s_0794) + L-asparagine (s_0969) | cytoplasm | - | AVT3 [YKL146W] or AVT4 [YNL101W] | -
r_1198: L-glutamine transport | H+ (s_0802) + L-glutamine (s_1002) => H+ (s_0794) + L-glutamine (s_0999) | cytoplasm | - | AVT3 [YKL146W] or AVT4 [YNL101W] | -
r_1200: L-histidine transport, vacuolar | H+ (s_0802) + L-histidine (s_1006) => H+ (s_0794) + L-histidine (s_1009) | cytoplasm | - | YPQ1 [YOL092W] or VBA2 [YBR293W] or VBA3 [YCL069W] or VBA1 [YMR088C] | -
r_1204: L-isoleucine transport | H+ (s_0802) + L-isoleucine (s_1019) => H+ (s_0794) + L-isoleucine (s_1016) | cytoplasm | - | AVT3 [YKL146W] or AVT4 [YNL101W] | -
r_1210: L-leucine transport, vacuoluar | H+ (s_0802) + L-leucine (s_1024) => H+ (s_0794) + L-leucine (s_1021) | cytoplasm | - | AVT3 [YKL146W] or AVT4 [YNL101W] | -
r_1212: L-lysine transport | H+ (s_0802) + L-lysine (s_1025) => H+ (s_0794) + L-lysine (s_1028) | cytoplasm | - | YPQ1 [YOL092W] or VBA2 [YBR293W] or VBA3 [YCL069W] or VBA1 [YMR088C] | -
r_1222: L-tyrosine transport | H+ (s_0802) + L-tyrosine (s_1055) => H+ (s_0794) + L-tyrosine (s_1051) | cytoplasm | - | AVT3 [YKL146W] or AVT4 [YNL101W] | -
r_1831: H+ diffusion | H+ (s_0794) <=> H+ (s_0802) | cytoplasm | - | - | -
r_2080: trehalose vacuolar transport | trehalose (s_1520) <=> trehalose (s_1522) | cytoplasm | - | - | -
r_2099: water diffusion | H2O (s_0803) <=> H2O (s_0810) | cytoplasm | - | - | -
r_4399: L-alanyl-L-glutamate transport in via proton symport | H+ (s_0794) + Ala-Glu (s_4038) <=> H+ (s_0802) + Ala-Glu (s_4039) | cytoplasm | - | - | -
r_4401: Ala-Thr transport via proton symport | H+ (s_0794) + Ala-Thr (s_4041) <=> H+ (s_0802) + Ala-Thr (s_4042) | cytoplasm | - | - | -
r_4423: Gly-Met transport via proton symport | H+ (s_0794) + Gly-Met (s_4086) <=> H+ (s_0802) + Gly-Met (s_4087) | cytoplasm | - | - | -
r_4425: Gly-Gln transport via proton symport | H+ (s_0794) + Gly-Gln (s_4057) <=> H+ (s_0802) + Gly-Gln (s_4058) | cytoplasm | - | - | -
r_4426: Ala-Gln transport via proton symport | H+ (s_0794) + Ala-Gln (s_4035) <=> H+ (s_0802) + Ala-Gln (s_4036) | cytoplasm | - | - | -
r_4430: Ala-His transport via proton symport | H+ (s_0794) + Ala-His (s_4051) <=> H+ (s_0802) + Ala-His (s_4052) | cytoplasm | - | - | -
r_4431: ala-L-asp-L transport via proton symport | H+ (s_0794) + Ala-Asp (s_4120) <=> H+ (s_0802) + Ala-Asp (s_4121) | cytoplasm | - | - | -
r_4438: Gly-Glu transport via proton symport (cytosol to vacuole) | H+ (s_0794) + Gly-Glu (s_4060) <=> H+ (s_0802) + Gly-Glu (s_4061) | cytoplasm | - | - | -
r_4440: L-methionine transport, vacuoluar | L-methionine (s_1029) <=> L-methionine (s_3758) | cytoplasm | - | - | -
r_4441: L-threonine transport, vacuoluar | L-threonine (s_1045) <=> L-threonine (s_4043) | cytoplasm | - | - | -
r_4449: Met-Ala transport via proton symport (cytosol to vacuole) | H+ (s_0794) + Met-Ala (s_4144) <=> H+ (s_0802) + Met-Ala (s_3757) | cytoplasm | - | - | -
r_4472: Ala-Leu transport via proton symport (cytosol to vacuole) | H+ (s_0794) + Ala-Leu (s_4169) <=> H+ (s_0802) + Ala-Leu (s_3840) | cytoplasm | - | - | -
r_4474: L-alanylglycine transport via proton antiport | H+ (s_0794) + Ala-Gly (s_4171) <=> H+ (s_0802) + Ala-Gly (s_3838) | cytoplasm | - | - | -
r_4479: Gly-Asn transport via proton symport | H+ (s_0794) + Gly-Asn (s_4054) <=> H+ (s_0802) + Gly-Asn (s_4055) | cytoplasm | - | - | -
r_4482: L-alanine transport in via proton symport | H+ (s_0794) + L-alanine (s_0955) <=> H+ (s_0802) + L-alanine (s_3759) | cytoplasm | - | - | -
r_4483: Glycine transport (vacuole) | H+ (s_0794) + L-glycine (s_1003) <=> H+ (s_0802) + L-glycine (s_3839) | cytoplasm | - | - | -
r_4619: ATP transport | ATP (s_0434) + ADP (s_3883) <=> ADP (s_0394) + ATP (s_3881) | cytoplasm | - | - | -
r_4620: D-mannose 6-phosphate transport | D-mannose 6-phosphate (s_0574) <=> D-mannose 6-phosphate (s_3898) | cytoplasm | - | - | -
r_4744: polyphosphate transport, v-c | H+ (s_0802) + polyphosphate (s_4290) <=> H+ (s_0794) + polyphosphate (s_4018) | cytoplasm | - | - | -